AGORA2 Escherichia coli KTE114: Glycerophospholipid metabolism (part 1 of 2)
Organism: Escherichia coli KTE114
190 reactions and 26 genes.

1. 14-methyl-hexa-decanoyl-ACP[acyl-carrier-protein] transferase, EC 2.3.1.180
   14-methyl-hexa-decanoyl-ACP + CoA <-> acyl carrier protein + fa12coa,Anteiso-C17:0 CoA Anteisoheptadecanoyl-CoA  (cytosol)
   Genes: WC5_RS06955
   MetaNetX MNXR53361

2. 2-methylbutanoyl-CoA[acyl-carrier-protein] transferase, EC 2.3.1.180
   2-methylbutanoyl-CoA(4-) + acyl carrier protein <-> 2-methylbutanoyl-ACP,2-methylbutyryl-ACP + CoA  (cytosol)
   Genes: WC5_RS06955
   MetaNetX MNXR53357

3. 12-methyl-tetra-decanoyl-ACP[acyl-carrier-protein] transferase, EC 2.3.1.180
   12-methyl-tetra-decanoyl-ACP + CoA <-> acyl carrier protein + fa4coa,Anteiso-C15:0 CoA Anteisopentadecanoyl-CoA  (cytosol)
   Genes: WC5_RS06955
   MetaNetX MNXR53360

4. 2-methylpropionyl-CoA[acyl-carrier-protein] transferase, EC 2.3.1.180
   acyl carrier protein + isobutyryl-CoA(4-) <-> 2-methylpropionyl-ACP,isobutyryl-ACP + CoA  (cytosol)
   Genes: WC5_RS06955
   MetaNetX MNXR53359

5. 14-methyl-pentadecanoyl-ACP[acyl-carrier-protein] transferase, EC 2.3.1.180
   14-methyl-pentadecanoyl-ACP + CoA <-> acyl carrier protein + fa6coa,Iso-C16:0 CoA Isohexadecanoyl-CoA  (cytosol)
   Genes: WC5_RS06955
   MetaNetX MNXR53365

6. 15-methyl-hexa-decanoyl-ACP[acyl-carrier-protein] transferase, EC 2.3.1.180
   15-methyl-hexa-decanoyl-ACP + CoA <-> acyl carrier protein + fa11coa, Iso-C17:0 CoA Isoheptadecanoyl-CoA  (cytosol)
   Genes: WC5_RS06955
   MetaNetX MNXR53363

7. 13-methyl-tetra-decanoyl-ACP[acyl-carrier-protein] transferase, EC 2.3.1.180
   13-methyl-tetra-decanoyl-ACP + CoA <-> acyl carrier protein + fa3coa,Iso-C15:0 CoA Isopentadecanoyl-CoA  (cytosol)
   Genes: WC5_RS06955
   MetaNetX MNXR53362

8. 12-methyl-tridecanoyl-ACP[acyl-carrier-protein] transferase, EC 2.3.1.180
   12-methyl-tridecanoyl-ACP + CoA <-> acyl carrier protein + fa1coa,Iso-C14:0 CoA Isotetradecanoyl-CoA  (cytosol)
   Genes: WC5_RS06955
   MetaNetX MNXR53364

9. 3-methylbutanoyl-CoA[acyl-carrier-protein] transferase, EC 2.3.1.180
   acyl carrier protein + Isovaleryl-CoA <-> 3-methylbutanoyl-ACP,isovaleryl-ACP + CoA  (cytosol)
   Genes: WC5_RS06955
   MetaNetX MNXR53358

10. hexadecanoyl-ACP[acyl-carrier-protein] transferase, EC 2.3.1.180
   CoA + Palmitoyl-ACP (n-C16:0ACP) <-> acyl carrier protein + Palmitoyl-CoA (n-C16:0CoA)  (cytosol)
   Genes: WC5_RS06955
   MetaNetX MNXR78083

11. stearyl-ACP[acyl-carrier-protein] transferase, EC 2.3.1.180
   CoA + Octadecanoyl-ACP (n-C18:0ACP) <-> acyl carrier protein + Stearoyl-CoA (n-C18:0CoA)  (cytosol)
   Genes: WC5_RS06955
   MetaNetX MNXR53368

12. tetradecanoyl-ACP[acyl-carrier-protein] transferase, EC 2.3.1.180
   CoA + Myristoyl-ACP (n-C14:0ACP) <-> acyl carrier protein + Tetradecanoyl-CoA (n-C14:0CoA)  (cytosol)
   Genes: WC5_RS06955
   MetaNetX MNXR53366

13. myristoyl-1-acylglycerol-3-phosphate O-acyltransferase, EC 2.3.1.51
   1-tetradecanoyl-sn-glycerol 3-phosphate + Tetradecanoyl-CoA (n-C14:0CoA) -> CoA + 1,2-ditetradecanoyl-sn-glycerol 3-phosphate  (cytosol)
   Genes: WC5_RS18255
   MetaNetX MNXR94333

14. CDP-diacylglycerol synthetase (n-C14:0), EC 2.7.7.41
   CTP + H+ + 1,2-ditetradecanoyl-sn-glycerol 3-phosphate -> CDP-1,2-ditetradecanoylglycerol + Diphosphate  (cytosol)
   Genes: WC5_RS11005
   MetaNetX MNXR82152

15. CDP-Diacylglycerol pyrophostatase (n-C14:0), EC 3.6.1.26
   CDP-1,2-ditetradecanoylglycerol + H2O -> CMP + 2 H+ + 1,2-ditetradecanoyl-sn-glycerol 3-phosphate  (cytosol)
   Genes: WC5_RS15765
   MetaNetX MNXR81884

16. Phosphatidylglycerol synthase (n-C14:0), EC 2.7.8.5
   CDP-1,2-ditetradecanoylglycerol + Glycerol 3-phosphate -> CMP + H+ + Phosphatidylglycerophosphate (ditetradecanoyl, n-C14:0)  (cytosol)
   Genes: WC5_RS03325
   MetaNetX MNXR69693

17. phosphatidylglycerol phosphate phosphatase (n-C14:0), EC 3.1.3.27
   H2O + Phosphatidylglycerophosphate (ditetradecanoyl, n-C14:0) -> Phosphatidylglycerol (ditetradecanoyl, n-C14:0) + phosphate  (cytosol)
   Genes: WC5_RS09925 or WC5_RS04260
   MetaNetX MNXR94243

18. myristoyl-cardiolipin synthase, EC 2.7.8.-
   2 Phosphatidylglycerol (ditetradecanoyl, n-C14:0) <-> cardiolipin (tetratetradecanoyl, n-C14:0) + Glycerol  (cytosol)
   Genes: WC5_RS08370 or WC5_RS04110
   MetaNetX MNXR94338

19. palmitoyl-cardiolipin synthase, EC 2.7.8.-
   2 Phosphatidylglycerol (dihexadecanoyl, n-C16:0) <-> cardiolipin (tetrahexadecanoyl, n-C16:0) + Glycerol  (cytosol)
   Genes: WC5_RS08370 or WC5_RS04110
   MetaNetX MNXR80553

20. stearoyl-cardiolipin synthase, EC 2.7.8.-
   2 Phosphatidylglycerol (dioctadecanoyl, n-C18:0) <-> cardiolipin (tetraoctadecanoyl, n-C18:0) + Glycerol  (cytosol)
   Genes: WC5_RS04110 or WC5_RS08370
   MetaNetX MNXR80555

21. anteisopentadecanoyl-cardiolipin synthase, EC 2.7.8.-
   2 Phosphatidylglycerol (12-methyl-tetradecanoyl, anteiso-C15) <-> cardiolipin (12-methyl-tetradecanoyl, anteiso-C15) + Glycerol  (cytosol)
   Genes: WC5_RS08370 or WC5_RS04110
   MetaNetX MNXR80560

22. anteisoheptadecanoyl-cardiolipin synthase, EC 2.7.8.-
   2 Phosphatidylglycerol (14-methyl-hexadecanoyl, anteiso-C17) <-> cardiolipin (14-methyl-hexadecanoyl, anteiso-C17) + Glycerol  (cytosol)
   Genes: WC5_RS08370 or WC5_RS04110
   MetaNetX MNXR80557

23. isotetradecanoyl-cardiolipin synthase, EC 2.7.8.-
   2 Phosphatidylglycerol (12-methyltridecanoyl, iso-C14) <-> cardiolipin (12-methyl-tridecanoyl, iso-C14) + Glycerol  (cytosol)
   Genes: WC5_RS08370 or WC5_RS04110
   MetaNetX MNXR80558

24. isopentadecanoyl-cardiolipin synthase, EC 2.7.8.-
   2 Phosphatidylglycerol (13-methyltetradecanoyl, iso-C15) <-> cardiolipin (13-methyl-tetradecanoyl, iso-C15) + Glycerol  (cytosol)
   Genes: WC5_RS08370 or WC5_RS04110
   MetaNetX MNXR80559

25. isohexadecanoyl-cardiolipin synthase, EC 2.7.8.-
   2 Phosphatidylglycerol (14-methylpentadecanoyl, iso-C16) <-> cardiolipin (14-methyl-pentadecanoyl, iso-C16) + Glycerol  (cytosol)
   Genes: WC5_RS04110 or WC5_RS08370
   MetaNetX MNXR80561

26. isoheptadecanoyl-cardiolipin synthase, EC 2.7.8.-
   2 Phosphatidylglycerol (15-methyl-hexadecanoyl, iso-C17) <-> cardiolipin (15-methyl-hexadecanoyl, iso-C17) + Glycerol  (cytosol)
   Genes: WC5_RS08370 or WC5_RS04110
   MetaNetX MNXR80556

27. Glycerol dehydrogenase, EC 1.1.1.6
   Glycerol + NAD+ -> glycerone + H+ + NADH  (cytosol)
   Genes: WC5_RS09180 or WC5_RS15930
   MetaNetX MNXR69172

28. Glycerol Kinase, EC 2.7.1.30
   ATP + Glycerol -> ADP + Glycerol 3-phosphate + H+  (cytosol)
   Genes: WC5_RS15805
   Rhea 21647; KEGG R00847; MetaNetX MNXR100348

29. glycerol-3-phosphate acyltransferase (C12:0), EC 2.3.1.15
   Dodecanoyl-ACP (n-C12:0ACP) + Glycerol 3-phosphate -> 1-acyl-sn-glycerol 3-phosphate(2-) + acyl carrier protein  (cytosol)
   Genes: WC5_RS16400 or (WC5_RS18045 and WC5_RS06965)
   MetaNetX MNXR55513

30. 1-tetradecanoyl-sn-glycerol 3-phosphate O-acyltransferase (n-C12:0), EC 2.3.1.51
   1-acyl-sn-glycerol 3-phosphate(2-) + Dodecanoyl-ACP (n-C12:0ACP) -> acyl carrier protein + 1,2-didodecanoyl-sn-glycerol 3-phosphate  (cytosol)
   Genes: WC5_RS18255
   MetaNetX MNXR68311

31. CDP-diacylglycerol synthetase (n-C12:0), EC 2.7.7.41
   CTP + H+ + 1,2-didodecanoyl-sn-glycerol 3-phosphate -> CDP-1,2-didodecanoylglycerol + Diphosphate  (cytosol)
   Genes: WC5_RS11005
   MetaNetX MNXR68647

32. CDP-Diacylglycerol pyrophostatase (n-C12:0), EC 3.6.1.26
   CDP-1,2-didodecanoylglycerol + H2O -> CMP + 2 H+ + 1,2-didodecanoyl-sn-glycerol 3-phosphate  (cytosol)
   Genes: WC5_RS15765
   MetaNetX MNXR68488

33. Phosphatidylglycerol synthase (n-C12:0), EC 2.7.8.5
   CDP-1,2-didodecanoylglycerol + Glycerol 3-phosphate -> CMP + H+ + Phosphatidylglycerophosphate (didodecanoyl, n-C12:0)  (cytosol)
   Genes: WC5_RS03325
   MetaNetX MNXR69692

34. phosphatidylglycerol phosphate phosphatase (n-C14:0), EC 3.1.3.27
   H2O + Phosphatidylglycerophosphate (didodecanoyl, n-C12:0) -> Phosphatidylglycerol (didodecanoyl, n-C12:0) + phosphate  (cytosol)
   Genes: WC5_RS09925 or WC5_RS04260
   MetaNetX MNXR69680

35. Phosphatidylserine syntase (n-C12:0), EC 2.7.8.8
   CDP-1,2-didodecanoylglycerol + L-serine -> CMP + H+ + phosphatidylserine (didodecanoyl, n-C12:0)  (cytosol)
   Genes: WC5_RS00295
   MetaNetX MNXR69812

36. Phosphatidylserine decarboxylase (n-C12:0), EC 4.1.1.65
   H+ + phosphatidylserine (didodecanoyl, n-C12:0) -> CO2 + phosphatidylethanolamine (didodecanoyl, n-C12:0)  (cytosol)
   Genes: WC5_RS16925
   MetaNetX MNXR84034

37. Lysophospholipase L1 (2-acylglycerophosphotidate, n-C12:0), EC 3.1.1.5
   1-acyl-sn-glycerol 3-phosphate(2-) + H2O -> laurate + Glycerol 3-phosphate + H+  (cytosol)
   Genes: WC5_RS14500
   MetaNetX MNXR3269

38. glycerol-3-phosphate acyltransferase (C14:0), EC 2.3.1.15
   Glycerol 3-phosphate + Myristoyl-ACP (n-C14:0ACP) -> 1-tetradecanoyl-sn-glycerol 3-phosphate + acyl carrier protein  (cytosol)
   Genes: WC5_RS16400 or (WC5_RS18045 and WC5_RS06965)
   MetaNetX MNXR69065

39. 1-tetradecanoyl-sn-glycerol 3-phosphate O-acyltransferase (n-C14:0), EC 2.3.1.51
   1-tetradecanoyl-sn-glycerol 3-phosphate + Myristoyl-ACP (n-C14:0ACP) -> acyl carrier protein + 1,2-ditetradecanoyl-sn-glycerol 3-phosphate  (cytosol)
   Genes: WC5_RS18255
   MetaNetX MNXR81582

40. Lysophospholipase L1 (2-acylglycerophosphotidate, n-C14:0), EC 3.1.1.5
   1-tetradecanoyl-sn-glycerol 3-phosphate + H2O -> Glycerol 3-phosphate + H+ + tetradecanoate (n-C14:0)  (cytosol)
   Genes: WC5_RS14500
   MetaNetX MNXR3270

41. glycerol-3-phosphate acyltransferase (C14:1), EC 2.3.1.15
   Glycerol 3-phosphate + cis-tetradec-7-enoyl-[acyl-carrier protein] (n-C14:1) -> 1-tetradec-7-enoyl-sn-glycerol 3-phosphate + acyl carrier protein  (cytosol)
   Genes: WC5_RS16400 or (WC5_RS06965 and WC5_RS18045)
   MetaNetX MNXR69066

42. 1-tetradec-7-enoyl-sn-glycerol 3-phosphate O-acyltransferase (n-C14:1), EC 2.3.1.51
   1-tetradec-7-enoyl-sn-glycerol 3-phosphate + cis-tetradec-7-enoyl-[acyl-carrier protein] (n-C14:1) -> acyl carrier protein + 1,2-ditetradec-7-enoyl-sn-glycerol 3-phosphate  (cytosol)
   Genes: WC5_RS18255
   MetaNetX MNXR68313

43. CDP-diacylglycerol synthetase (n-C14:1), EC 2.7.7.41
   CTP + H+ + 1,2-ditetradec-7-enoyl-sn-glycerol 3-phosphate -> CDP-1,2-ditetradec-7-enoylglycerol + Diphosphate  (cytosol)
   Genes: WC5_RS11005
   MetaNetX MNXR68649

44. CDP-Diacylglycerol pyrophostatase (n-C14:1), EC 3.6.1.26
   CDP-1,2-ditetradec-7-enoylglycerol + H2O -> CMP + 2 H+ + 1,2-ditetradec-7-enoyl-sn-glycerol 3-phosphate  (cytosol)
   Genes: WC5_RS15765
   MetaNetX MNXR68490

45. Phosphatidylglycerol synthase (n-C14:1), EC 2.7.8.5
   CDP-1,2-ditetradec-7-enoylglycerol + Glycerol 3-phosphate -> CMP + H+ + Phosphatidylglycerophosphate (ditetradec-7-enoyl, n-C14:1)  (cytosol)
   Genes: WC5_RS03325
   MetaNetX MNXR69694

46. phosphatidylglycerol phosphate phosphatase (n-C14:1), EC 3.1.3.27
   H2O + Phosphatidylglycerophosphate (ditetradec-7-enoyl, n-C14:1) -> Phosphatidylglycerol (ditetradec-7-enoyl, n-C14:1) + phosphate  (cytosol)
   Genes: WC5_RS09925 or WC5_RS04260
   MetaNetX MNXR94244

47. Phosphatidylserine syntase (n-C14:1), EC 2.7.8.8
   CDP-1,2-ditetradec-7-enoylglycerol + L-serine -> CMP + H+ + phosphatidylserine (ditetradec-7-enoyl, n-C14:1)  (cytosol)
   Genes: WC5_RS00295
   MetaNetX MNXR69814

48. Phosphatidylserine decarboxylase (n-C14:1), EC 4.1.1.65
   H+ + phosphatidylserine (ditetradec-7-enoyl, n-C14:1) -> CO2 + phosphatidylethanolamine (ditetradec-7-enoyl, n-C14:1)  (cytosol)
   Genes: WC5_RS16925
   MetaNetX MNXR94266

49. Lysophospholipase L1 (2-acylglycerophosphotidate, n-C14:1), EC 3.1.1.5
   1-tetradec-7-enoyl-sn-glycerol 3-phosphate + H2O -> Glycerol 3-phosphate + H+ + tetradecenoate (n-C14:1)  (cytosol)
   Genes: WC5_RS14500
   MetaNetX MNXR69333

50. glycerol-3-phosphate acyltransferase (C16:0), EC 2.3.1.15
   Glycerol 3-phosphate + Palmitoyl-ACP (n-C16:0ACP) -> 1-hexadecanoyl-sn-glycerol 3-phosphate + acyl carrier protein  (cytosol)
   Genes: WC5_RS16400 or (WC5_RS18045 and WC5_RS06965)
   MetaNetX MNXR69067

51. palmitoyl-1-acylglycerol-3-phosphate O-acyltransferase, EC 2.3.1.51
   1-hexadecanoyl-sn-glycerol 3-phosphate + Palmitoyl-CoA (n-C16:0CoA) -> CoA + 1,2-dihexadecanoyl-sn-glycerol 3-phosphate  (cytosol)
   Genes: WC5_RS18255
   MetaNetX MNXR94332

52. CDP-diacylglycerol synthetase (n-C16:0), EC 2.7.7.41
   CTP + H+ + 1,2-dihexadecanoyl-sn-glycerol 3-phosphate -> CDP-1,2-dihexadecanoylglycerol + Diphosphate  (cytosol)
   Genes: WC5_RS11005
   MetaNetX MNXR82153

53. CDP-Diacylglycerol pyrophostatase (n-C16:0), EC 3.6.1.26
   CDP-1,2-dihexadecanoylglycerol + H2O -> CMP + 2 H+ + 1,2-dihexadecanoyl-sn-glycerol 3-phosphate  (cytosol)
   Genes: WC5_RS15765
   MetaNetX MNXR81885

54. Phosphatidylglycerol synthase (n-C16:0), EC 2.7.8.5
   CDP-1,2-dihexadecanoylglycerol + Glycerol 3-phosphate -> CMP + H+ + Phosphatidylglycerophosphate (dihexadecanoyl, n-C16:0)  (cytosol)
   Genes: WC5_RS03325
   MetaNetX MNXR69695

55. phosphatidylglycerol phosphate phosphatase (n-C16:0), EC 3.1.3.27
   H2O + Phosphatidylglycerophosphate (dihexadecanoyl, n-C16:0) -> Phosphatidylglycerol (dihexadecanoyl, n-C16:0) + phosphate  (cytosol)
   Genes: WC5_RS09925 or WC5_RS04260
   MetaNetX MNXR69683

56. Phosphatidylserine syntase (n-C16:0), EC 2.7.8.8
   CDP-1,2-dihexadecanoylglycerol + L-serine -> CMP + H+ + phosphatidylserine (dihexadecanoyl, n-C16:0)  (cytosol)
   Genes: WC5_RS00295
   MetaNetX MNXR69815

57. Phosphatidylserine decarboxylase (n-C16:0), EC 4.1.1.65
   H+ + phosphatidylserine (dihexadecanoyl, n-C16:0) -> CO2 + phosphatidylethanolamine (dihexadecanoyl, n-C16:0)  (cytosol)
   Genes: WC5_RS16925
   MetaNetX MNXR69804

58. 1-hexadecanoyl-sn-glycerol 3-phosphate O-acyltransferase (n-C16:0), EC 2.3.1.51
   1-hexadecanoyl-sn-glycerol 3-phosphate + Palmitoyl-ACP (n-C16:0ACP) -> acyl carrier protein + 1,2-dihexadecanoyl-sn-glycerol 3-phosphate  (cytosol)
   Genes: WC5_RS18255
   MetaNetX MNXR81583

59. Lysophospholipase L1 (2-acylglycerophosphotidate, n-C16:0), EC 3.1.1.5
   1-hexadecanoyl-sn-glycerol 3-phosphate + H2O -> Glycerol 3-phosphate + H+ + Hexadecanoate (n-C16:0)  (cytosol)
   Genes: WC5_RS14500
   MetaNetX MNXR69334

60. glycerol-3-phosphate acyltransferase (C16:1), EC 2.3.1.15
   Glycerol 3-phosphate + cis-hexadec-9-enoyl-[acyl-carrier protein] (n-C16:1) -> 1-hexadec-9-enoyl-sn-glycerol 3-phosphate + acyl carrier protein  (cytosol)
   Genes: WC5_RS16400 or (WC5_RS06965 and WC5_RS18045)
   MetaNetX MNXR82925

61. 1-hexadec-7-enoyl-sn-glycerol 3-phosphate O-acyltransferase (n-C16:1), EC 2.3.1.51
   1-hexadec-9-enoyl-sn-glycerol 3-phosphate + cis-hexadec-9-enoyl-[acyl-carrier protein] (n-C16:1) -> acyl carrier protein + 1,2-dihexadec-9-enoyl-sn-glycerol 3-phosphate  (cytosol)
   Genes: WC5_RS18255
   MetaNetX MNXR81585

62. CDP-diacylglycerol synthetase (n-C16:1), EC 2.7.7.41
   CTP + H+ + 1,2-dihexadec-9-enoyl-sn-glycerol 3-phosphate -> CDP-1,2-dihexadec-9-enoylglycerol + Diphosphate  (cytosol)
   Genes: WC5_RS11005
   MetaNetX MNXR68652

63. CDP-Diacylglycerol pyrophostatase (n-C16:1), EC 3.6.1.26
   CDP-1,2-dihexadec-9-enoylglycerol + H2O -> CMP + 2 H+ + 1,2-dihexadec-9-enoyl-sn-glycerol 3-phosphate  (cytosol)
   Genes: WC5_RS15765
   MetaNetX MNXR68493

64. Phosphatidylglycerol synthase (n-C16:1), EC 2.7.8.5
   CDP-1,2-dihexadec-9-enoylglycerol + Glycerol 3-phosphate -> CMP + H+ + Phosphatidylglycerophosphate (dihexadec-9-enoyl, n-C16:1)  (cytosol)
   Genes: WC5_RS03325
   MetaNetX MNXR69697

65. phosphatidylglycerol phosphate phosphatase (n-C16:1), EC 3.1.3.27
   H2O + Phosphatidylglycerophosphate (dihexadec-9-enoyl, n-C16:1) -> Phosphatidylglycerol (dihexadec-9-enoyl, n-C16:1) + phosphate  (cytosol)
   Genes: WC5_RS09925 or WC5_RS04260
   MetaNetX MNXR69685

66. Phosphatidylserine syntase (n-C16:1), EC 2.7.8.8
   CDP-1,2-dihexadec-9-enoylglycerol + L-serine -> CMP + H+ + phosphatidylserine (dihexadec-9-enoyl, n-C16:1)  (cytosol)
   Genes: WC5_RS00295
   MetaNetX MNXR69816

67. Phosphatidylserine decarboxylase (n-C16:1), EC 4.1.1.65
   H+ + phosphatidylserine (dihexadec-9-enoyl, n-C16:1) -> CO2 + phosphatidylethanolamine (dihexadec-9enoyl, n-C16:1)  (cytosol)
   Genes: WC5_RS16925
   MetaNetX MNXR84036

68. Lysophospholipase L1 (2-acylglycerophosphotidate, n-C16:1), EC 3.1.1.5
   1-hexadec-9-enoyl-sn-glycerol 3-phosphate + H2O -> Glycerol 3-phosphate + H+ + Hexadecenoate (n-C16:1)  (cytosol)
   Genes: WC5_RS14500
   MetaNetX MNXR80380

69. glycerol-3-phosphate acyltransferase (C18:0), EC 2.3.1.15
   Glycerol 3-phosphate + Octadecanoyl-ACP (n-C18:0ACP) -> 1-octadecanoyl-sn-glycerol 3-phosphate + acyl carrier protein  (cytosol)
   Genes: WC5_RS16400 or (WC5_RS18045 and WC5_RS06965)
   MetaNetX MNXR82926

70. stearoyl-1-acylglycerol-3-phosphate O-acyltransferase, EC 2.3.1.51
   1-octadecanoyl-sn-glycerol 3-phosphate + Stearoyl-CoA (n-C18:0CoA) -> CoA + 1,2-dioctadecanoyl-sn-glycerol 3-phosphate  (cytosol)
   Genes: WC5_RS18255
   MetaNetX MNXR94334

71. CDP-diacylglycerol synthetase (n-C18:0), EC 2.7.7.41
   CTP + H+ + 1,2-dioctadecanoyl-sn-glycerol 3-phosphate -> CDP-1,2-dioctadecanoylglycerol + Diphosphate  (cytosol)
   Genes: WC5_RS11005
   MetaNetX MNXR82154

72. CDP-Diacylglycerol pyrophostatase (n-C18:0), EC 3.6.1.26
   CDP-1,2-dioctadecanoylglycerol + H2O -> CMP + 2 H+ + 1,2-dioctadecanoyl-sn-glycerol 3-phosphate  (cytosol)
   Genes: WC5_RS15765
   MetaNetX MNXR81886

73. Phosphatidylglycerol synthase (n-C18:0), EC 2.7.8.5
   CDP-1,2-dioctadecanoylglycerol + Glycerol 3-phosphate -> CMP + H+ + Phosphatidylglycerophosphate (dioctadecanoyl, n-C18:0)  (cytosol)
   Genes: WC5_RS03325
   MetaNetX MNXR69698

74. phosphatidylglycerol phosphate phosphatase (n-C18:0), EC 3.1.3.27
   H2O + Phosphatidylglycerophosphate (dioctadecanoyl, n-C18:0) -> Phosphatidylglycerol (dioctadecanoyl, n-C18:0) + phosphate  (cytosol)
   Genes: WC5_RS09925 or WC5_RS04260
   MetaNetX MNXR69686

75. Phosphatidylserine syntase (n-C18:0), EC 2.7.8.8
   CDP-1,2-dioctadecanoylglycerol + L-serine -> CMP + H+ + phosphatidylserine (dioctadecanoyl, n-C18:0)  (cytosol)
   Genes: WC5_RS00295
   MetaNetX MNXR69817

76. Phosphatidylserine decarboxylase (n-C18:0), EC 4.1.1.65
   H+ + phosphatidylserine (dioctadecanoyl, n-C18:0) -> CO2 + phosphatidylethanolamine (dioctadecanoyl, n-C18:0)  (cytosol)
   Genes: WC5_RS16925
   MetaNetX MNXR69806

77. 1-octadecanoyl-sn-glycerol 3-phosphate O-acyltransferase (n-C18:0), EC 2.3.1.51
   1-octadecanoyl-sn-glycerol 3-phosphate + Octadecanoyl-ACP (n-C18:0ACP) -> acyl carrier protein + 1,2-dioctadecanoyl-sn-glycerol 3-phosphate  (cytosol)
   Genes: WC5_RS18255
   MetaNetX MNXR81586

78. Lysophospholipase L1 (2-acylglycerophosphotidate, n-C18:0), EC 3.1.1.5
   1-octadecanoyl-sn-glycerol 3-phosphate + H2O -> Glycerol 3-phosphate + H+ + octadecanoate (n-C18:0)  (cytosol)
   Genes: WC5_RS14500
   MetaNetX MNXR69336

79. glycerol-3-phosphate acyltransferase (C18:1), EC 2.3.1.15
   Glycerol 3-phosphate + cis-octadec-11-enoyl-[acyl-carrier protein] (n-C18:1) -> 1-octadec-11-enoyl-sn-glycerol 3-phosphate + acyl carrier protein  (cytosol)
   Genes: WC5_RS16400 or (WC5_RS18045 and WC5_RS06965)
   MetaNetX MNXR82928

80. 1-octadec-7-enoyl-sn-glycerol 3-phosphate O-acyltransferase (n-C18:1), EC 2.3.1.51
   1-octadec-11-enoyl-sn-glycerol 3-phosphate + cis-octadec-11-enoyl-[acyl-carrier protein] (n-C18:1) -> acyl carrier protein + 1,2-dioctadec-11-enoyl-sn-glycerol 3-phosphate  (cytosol)
   Genes: WC5_RS18255
   MetaNetX MNXR81588

81. CDP-diacylglycerol synthetase (n-C18:1), EC 2.7.7.41
   CTP + H+ + 1,2-dioctadec-11-enoyl-sn-glycerol 3-phosphate -> CDP-1,2-dioctadec-11-enoylglycerol + Diphosphate  (cytosol)
   Genes: WC5_RS11005
   MetaNetX MNXR68654

82. CDP-Diacylglycerol pyrophostatase (n-C18:1), EC 3.6.1.26
   CDP-1,2-dioctadec-11-enoylglycerol + H2O -> CMP + 2 H+ + 1,2-dioctadec-11-enoyl-sn-glycerol 3-phosphate  (cytosol)
   Genes: WC5_RS15765
   MetaNetX MNXR68495

83. Phosphatidylglycerol synthase (n-C18:1), EC 2.7.8.5
   CDP-1,2-dioctadec-11-enoylglycerol + Glycerol 3-phosphate -> CMP + H+ + Phosphatidylglycerophosphate (dioctadec-11-enoyl, n-C18:1)  (cytosol)
   Genes: WC5_RS03325
   MetaNetX MNXR69699

84. phosphatidylglycerol phosphate phosphatase (n-C18:1), EC 3.1.3.27
   H2O + Phosphatidylglycerophosphate (dioctadec-11-enoyl, n-C18:1) -> Phosphatidylglycerol (dioctadec-11-enoyl, n-C18:1) + phosphate  (cytosol)
   Genes: WC5_RS09925 or WC5_RS04260
   MetaNetX MNXR69687

85. Phosphatidylserine syntase (n-C18:1), EC 2.7.8.8
   CDP-1,2-dioctadec-11-enoylglycerol + L-serine -> CMP + H+ + phosphatidylserine (dioctadec-11-enoyl, n-C18:1)  (cytosol)
   Genes: WC5_RS00295
   MetaNetX MNXR69818

86. Phosphatidylserine decarboxylase (n-C18:1), EC 4.1.1.65
   H+ + phosphatidylserine (dioctadec-11-enoyl, n-C18:1) -> CO2 + phosphatidylethanolamine (dioctadec-11-enoyl, n-C18:1)  (cytosol)
   Genes: WC5_RS16925
   MetaNetX MNXR69807

87. Lysophospholipase L1 (2-acylglycerophosphotidate, n-C18:1), EC 3.1.1.5
   1-octadec-11-enoyl-sn-glycerol 3-phosphate + H2O -> Glycerol 3-phosphate + H+ + octadecenoate (n-C18:1)  (cytosol)
   Genes: WC5_RS14500
   MetaNetX MNXR69337

88. anteisopentadecanoyl-glycerol-3-phosphate O-acyltransferase, EC 2.3.1.15
   fa4coa,Anteiso-C15:0 CoA Anteisopentadecanoyl-CoA + Glycerol 3-phosphate + H+ -> 1-anteisopentadecanoyl-sn-glycerol 3-phosphate (12-methyl-tetradecanoyl, anteiso-C15) + CoA  (cytosol)
   Genes: WC5_RS16400 or (WC5_RS06965 and WC5_RS18045)
   MetaNetX MNXR28666

89. anteisopentadecanoyl-1-acylglycerol-3-phosphate O-acyltransferase, EC 2.3.1.51
   1-anteisopentadecanoyl-sn-glycerol 3-phosphate (12-methyl-tetradecanoyl, anteiso-C15) + fa4coa,Anteiso-C15:0 CoA Anteisopentadecanoyl-CoA -> CoA + H+ + 1,2-dianteisopentadecanoyl-sn-glycerol 3-phosphate (12-methyl-tetradecanoyl, anteiso-C15)  (cytosol)
   Genes: WC5_RS18255
   MetaNetX MNXR28675

90. anteisopentadecanoyl-phosphatidate cytidylyltransferase, EC 2.7.7.41
   CTP + H+ + 1,2-dianteisopentadecanoyl-sn-glycerol 3-phosphate (12-methyl-tetradecanoyl, anteiso-C15) -> CDP-1,2-dianteisopentadecanoylglycerol (12-methyl-tetradecanoyl, anteiso-C15) + Diphosphate  (cytosol)
   Genes: WC5_RS11005
   MetaNetX MNXR80505

91. anteisopentadecanoyl-CDPdiacylglycerolsn-glycerol-3-phosphate 3-phosphatidyltransferase, EC 2.7.8.5
   CDP-1,2-dianteisopentadecanoylglycerol (12-methyl-tetradecanoyl, anteiso-C15) + Glycerol 3-phosphate -> CMP + H+ + Phosphatidylglycerophosphate (12-methyl-tetradecanoyl, anteiso-C15)  (cytosol)
   Genes: WC5_RS03325
   MetaNetX MNXR28720

92. anteisopentadecanoyl-Phosphatidylglycerophosphate phosphohydrolase, EC 3.1.3.27
   H2O + Phosphatidylglycerophosphate (12-methyl-tetradecanoyl, anteiso-C15) -> Phosphatidylglycerol (12-methyl-tetradecanoyl, anteiso-C15) + phosphate  (cytosol)
   Genes: WC5_RS09925 or WC5_RS04260
   MetaNetX MNXR28726

93. anteisopentadecanoyl-CDPdiacylglycerol-serine O-phosphatidyltransferase, EC 2.7.8.8
   CDP-1,2-dianteisopentadecanoylglycerol (12-methyl-tetradecanoyl, anteiso-C15) + L-serine -> CMP + H+ + Phosphatidylserine (12-methyl-tetradecanoyl, anteiso-C15)  (cytosol)
   Genes: WC5_RS00295
   MetaNetX MNXR28687

94. anteisopentadecanoyl-phosphatidylserine decarboxylase, EC 4.1.1.65
   H+ + Phosphatidylserine (12-methyl-tetradecanoyl, anteiso-C15) -> CO2 + Phosphatidylethanolamine (12-methyl-tetradecanoyl, anteiso-C15)  (cytosol)
   Genes: WC5_RS16925
   MetaNetX MNXR28693

95. anteisoheptadecanoyl-glycerol-3-phosphate O-acyltransferase, EC 2.3.1.15
   fa12coa,Anteiso-C17:0 CoA Anteisoheptadecanoyl-CoA + Glycerol 3-phosphate -> 1-anteisoheptadecanoyl-sn-glycerol 3-phosphate (14-methyl-hexadecanoyl, anteiso-C17) + CoA  (cytosol)
   Genes: WC5_RS16400 or (WC5_RS18045 and WC5_RS06965)
   MetaNetX MNXR28663

96. anteisoheptadecanoyl-1-acylglycerol-3-phosphate O-acyltransferase, EC 2.3.1.51
   1-anteisoheptadecanoyl-sn-glycerol 3-phosphate (14-methyl-hexadecanoyl, anteiso-C17) + fa12coa,Anteiso-C17:0 CoA Anteisoheptadecanoyl-CoA -> CoA + 1,2-dianteisoheptadecanoyl-sn-glycerol 3-phosphate (14-methyl-hexadecanoyl, anteiso-C17)  (cytosol)
   Genes: WC5_RS18255
   MetaNetX MNXR28671

97. anteisoheptadecanoyl-phosphatidate cytidylyltransferase, EC 2.7.7.41
   CTP + H+ + 1,2-dianteisoheptadecanoyl-sn-glycerol 3-phosphate (14-methyl-hexadecanoyl, anteiso-C17) -> CDP-1,2-dianteisoheptadecanoylglycerol (14-methyl-hexadecanoyl, anteiso-C17) + Diphosphate  (cytosol)
   Genes: WC5_RS11005
   MetaNetX MNXR80502

98. anteisoheptadecanoyl-CDPdiacylglycerolsn-glycerol-3-phosphate 3-phosphatidyltransferase, EC 2.7.8.5
   CDP-1,2-dianteisoheptadecanoylglycerol (14-methyl-hexadecanoyl, anteiso-C17) + Glycerol 3-phosphate -> CMP + H+ + Phosphatidylglycerophosphate (14-methyl-hexadecanoyl, anteiso-C17)  (cytosol)
   Genes: WC5_RS03325
   MetaNetX MNXR28717